Cardiolipin Biosynthesis CL(a-13:0/a-13:0/a-21:0/a-13:0)[rac] (SMP0356230)

Organism: Homo sapiens
Category: Metabolite Pathway / Metabolic

Summary:
Cardiolipin (CL) is an important component of the inner mitochondrial membrane where it constitutes about 20% of the total lipid composition. It is essential for the optimal function of numerous enzymes that are involved in mitochondrial energy metabolism (Wikipedia). Cardiolipin biosynthesis occurs mainly in the mitochondria, but there also exists an alternative synthesis route for CDP-diacylglycerol that takes place in the endoplasmic reticulum. This second route may supplement this pathway. All membrane-localized enzymes are coloured dark green in the image. First, dihydroxyacetone phosphate (or glycerone phosphate) from glycolysis is used by the cytosolic enzyme glycerol-3-phosphate dehydrogenase [NAD(+)] to synthesize sn-glycerol 3-phosphate. Second, the mitochondrial outer membrane enzyme glycerol-3-phosphate acyltransferase esterifies an acyl-group to the sn-1 position of sn-glycerol 3-phosphate to form 1-acyl-sn-glycerol 3-phosphate (lysophosphatidic acid or LPA). Third, the enzyme 1-acyl-sn-glycerol-3-phosphate acyltransferase converts LPA into phosphatidic acid (PA or 1,2-diacyl-sn-glycerol 3-phosphate) by esterifying an acyl-group to the sn-2 position of the glycerol backbone. PA is then transferred to the inner mitochondrial membrane to continue cardiolipin synthesis. Fourth, magnesium-dependent phosphatidate cytidylyltransferase catalyzes the conversion of PA into CDP-diacylglycerol. Fifth, CDP-diacylglycerol--glycerol-3-phosphate 3-phosphatidyltransferase synthesizes phosphatidylglycerophosphate (PGP). Sixth, phosphatidylglycerophosphatase and protein-tyrosine phosphatase dephosphorylates PGP to form phosphatidylglycerol (PG). Last, cardiolipin synthase catalyzes the synthesis of cardiolipin by transferring a phosphatidyl group from a second CDP-diacylglycerol to PG. It requires a divalent metal cation cofactor.

Reactions among these elements:
1. Dihydroxyacetone phosphate + NADH => Glycerol 3-phosphate + NAD; catalyst: Glycerol-3-phosphate dehydrogenase [NAD(+)], cytoplasmic (GPD1)
2. Anteisotridecanoyl-CoA + Glycerol 3-phosphate => Coenzyme A + LysoPA(a-13:0/0:0); catalyst: Glycerol-3-phosphate acyltransferase (GPAM)
3. LysoPA(a-13:0/0:0) + Anteisotridecanoyl-CoA => PA(a-13:0/a-13:0) + Coenzyme A; catalyst: 1-Acyl-sn-glycerol-3-phosphate acyltransferase epsilon (AGPAT5)
4. Cytidine triphosphate + PA(a-13:0/a-13:0) => Pyrophosphate + CDP-DG(a-13:0/a-13:0); catalyst: Phosphatidate cytidylyltransferase 2 (CDS2)
5. CDP-DG(a-13:0/a-13:0) + Glycerol 3-phosphate => PGP(a-13:0/a-13:0) + Cytidine monophosphate; catalyst: CDP-diacylglycerol--glycerol-3-phosphate 3-phosphatidyltransferase, mitochondrial (PGS1)

Proteins:
Glycerol-3-phosphate dehydrogenase [NAD(+)], cytoplasmic (GPD1, P21695); 1-Acyl-sn-glycerol-3-phosphate acyltransferase epsilon (AGPAT5, Q9NUQ2); Phosphatidate cytidylyltransferase 2 (CDS2, O95674); CDP-diacylglycerol--glycerol-3-phosphate 3-phosphatidyltransferase, mitochondrial (PGS1, Q32NB8); Phosphatidylglycerophosphatase and protein-tyrosine phosphatase 1 (PTPMT1, Q8WUK0); Cardiolipin synthase (CRLS1, Q9UJA2); Glycerol-3-phosphate acyltransferase

Genes in the diagram:
GPAM

Metabolites:
Anteisotridecanoyl-CoA; CDP-DG(a-13:0/a-13:0); CDP-DG(a-21:0/a-13:0); Coenzyme A; Cytidine monophosphate; Cytidine triphosphate; Dihydroxyacetone phosphate; Glycerol 3-phosphate; Hydrogen Ion; LysoPA(a-13:0/0:0); NAD; NADH; PA(a-13:0/a-13:0); PG(16:0/16:0); PGP(a-13:0/a-13:0); Phosphate; Pyrophosphate; Water

References:
PMID 16678169, PMID 21173190, PMID 22409430, PMID 18238778, PMID 16460752, PMID 24549054, PMID 7772607, PMID 14702039, PMID 17974005